Alkanesulfonate assimilation|Alkanesulfonates Utilization in an organism or community that the file does not name
Subsystem of TBhypometabat3765Balanced (celawson87/reverseEcology), a genome-scale metabolic model of an organism or community that the file does not name. It holds 7 reactions and 1 gene.

reaction | equation | compartment | EC | gene rule | PMID
rxn08471: FMNH2-dependent monooxygenase (sulfoacetate) | O2 + Sulfoacetate + FMNH2 -> Sulfite + H2O + Glyoxalate + FMN | cytoplasm | - | kb|g.250091.CDS.1171 | -
rxn05737: FMN-dependent monooxygenase (taurine) | O2 + FMNH2 + Taurine -> Sulfite + H2O + FMN + Aminoacetaldehyde | cytoplasm | 1.14.14.5 | kb|g.250091.CDS.1171 | -
rxn08467: FMNH2-dependent monooxygenase | O2 + FMNH2 + Isethionate -> Sulfite + H2O + FMN + Glycolaldehyde | cytoplasm | 1.14.14.5 | kb|g.250091.CDS.1171 | -
rxn10067: FMN-dependent monooxygenase (hexanesulfonate) | O2 + FMNH2 + hexanesulfonate -> Sulfite + H2O + FMN + hexanal | cytoplasm | - | kb|g.250091.CDS.1171 | -
rxn08468: FMNH2-dependent monooxygenase (methanesulfonate) | O2 + FMNH2 + methanesulfonate -> Sulfite + H2O + Formaldehyde + FMN | cytoplasm | 1.14.14.34 | kb|g.250091.CDS.1171 | -
rxn08469: FMNH2-dependent monooxygenase (ethanesulfonate) | O2 + FMNH2 + ethanesulfonate -> Acetaldehyde + Sulfite + H2O + FMN | cytoplasm | - | kb|g.250091.CDS.1171 | -
rxn08470: FMNH2-dependent monooxygenase (butanesulfonate) | O2 + FMNH2 + butanesulfonate -> Sulfite + H2O + FMN + Butanal | cytoplasm | 1.14.14.5 | kb|g.250091.CDS.1171 | -